Riboflavin metabolism in Clostridium botulinum A2 str. Kyoto
Subsystem of 536232.3 (emmamglass/PATHGENN), a genome-scale metabolic model of Clostridium botulinum A2 str. Kyoto. It holds 10 reactions and 12 genes.
The model file names no subsystems; reactions are grouped by the subsystem or pathway that their identifiers have in BiGG, VMH, KEGG or MetaCyc, so a group may be only a fragment of its pathway.
Gene identifiers with a prefix, such as cby:CLM_3260, appear to be sequence matches in KEGG and can belong to other species.

reaction | equation | compartment | EC | gene rule | PMID
rxn32814_c: 3,4-Dihydroxy-2-butanone 4-phosphate synthase | D-Ribulose5-phosphate → Formate + H+ + 3-4-dihydroxy-2-butanone4-phosphate | cytosol | 4.1.99.12 | cby:CLM_3260 | -
rxn32021_c: 5-amino-6-(D-ribitylamino)uracil butanedionetransferase | 4--1-D-Ribitylamino-5-aminouracil + 3-4-dihydroxy-2-butanone4-phosphate → 6-7-Dimethyl-8--1-D-ribityllumazine + 2 H2O + Phosphate + H+ | cytosol | 2.5.1.78 | cbo:CBO2863 | -
rxn32591_c: 6,7-Dimethyl-8-(1-D-ribityl)lumazine:6,7-dimethyl-8-(1-D-ribityl) | H+ + 2 6-7-Dimethyl-8--1-D-ribityllumazine → Riboflavin + 4--1-D-Ribitylamino-5-aminouracil | cytosol | 2.5.1.9 | cby:CLM_3261 | -
rxn32424_c: ATP:riboflavin 5'-phosphotransferase | ATP + Riboflavin ⇌ ADP + FMN | cytosol | 2.7.1.26 | cby:CLM_2707 or sbr:SY1_23010 or clo:HMPREF0868_0253 | -
rxn38689_c: Fmn Hydrolase | H2O + FMN → Riboflavin + Phosphate + H+ | cytosol | 3.1.3.-, 3.1.3.102, 3.1.3.2 | erm:EYR00_04730 or spet:CEP67_06925 | -
rxn33129_c: ATP:FMN adenylyltransferase | ATP + FMN → PPi + FAD | cytosol | 2.7.7.2 | cby:CLM_2707 or sbr:SY1_23010 or clo:HMPREF0868_0253 | -
rxn32287_c: GTP 7,8-8,9-dihydrolase (diphosphate-forming) | 3 H2O + GTP → 2,5-Diamino-6-(5'-phosphoribosylamino)-4-pyrimidineone + PPi + Formate + 3 H+ | cytosol | 3.5.4.25 | cby:CLM_3260 | -
rxn32932_c: 2,5-Diamino-6-hydroxy-4-(5-phosphoribosylamino)-pyrimidine 2-aminohydrolase | H2O + H+ + 2,5-Diamino-6-(5'-phosphoribosylamino)-4-pyrimidineone → 5-Amino-6--5-phosphoribosylaminouracil + NH3 | cytosol | 3.5.4.26 | cby:CLM_3262 | -
rxn33143_c: 5-Amino-6-(5-Phosphoribitylamino)Uracil:Nadp+ 1'-Oxidoreductase | NADP + 5-Amino-6--5-phosphoribitylaminouracil ⇌ NADPH + H+ + 5-Amino-6--5-phosphoribosylaminouracil | cytosol | 1.1.1.193 | cby:CLM_3262 | -
rxn31834_c: 5-amino-6-(5-phosphoribitylamino)uracil phosphatase | 5-Amino-6--5-phosphoribitylaminouracil + H2O → Phosphate + 4--1-D-Ribitylamino-5-aminouracil | cytosol | 3.1.3.-, 3.1.3.104 | ntm:BTDUT50_04865 or erm:EYR00_04730 or plv:ERIC2_c29870 or spet:CEP67_06925 or bht:DIC78_13130 | -

Genes: cbo:CBO2863, cby:CLM_3260, ntm:BTDUT50_04865, erm:EYR00_04730, plv:ERIC2_c29870, spet:CEP67_06925, bht:DIC78_13130, cby:CLM_3262, cby:CLM_2707, sbr:SY1_23010, clo:HMPREF0868_0253, cby:CLM_3261